Tyrosine, Tryptophan, and Phenylalanine Metabolism in an organism or community that the file does not name
Subsystem of GCF_001561955.1-checkpoint (canc1993/cheshire-gapfilling), a genome-scale metabolic model of an organism or community that the file does not name. It holds 23 reactions and 36 genes.
The model file names no subsystems; reactions are grouped by the subsystem or pathway that their identifiers have in BiGG, VMH, KEGG or MetaCyc, so a group may be only a fragment of its pathway.

1. 3-deoxy-D-arabino-heptulosonate 7-phosphate synthetase (DDPA), EC 2.5.1.54
   D-Erythrose 4-phosphate + H2O + Phosphoenolpyruvate → 2-Dehydro-3-deoxy-D-arabino-heptonate 7-phosphate + Phosphate  (cytosol)
   Genes: WP_066048940.1

2. 3-dehydroquinate synthase (DHQS), EC 4.2.3.4
   2-Dehydro-3-deoxy-D-arabino-heptonate 7-phosphate → 3-Dehydroquinate + Phosphate  (cytosol)
   Genes: WP_066048946.1

3. 3-dehydroquinate dehydratase, irreversible (DHQTi), EC 4.2.1.10
   3-Dehydroquinate → 3-Dehydroshikimate + H2O  (cytosol)
   Genes: WP_066048956.1

4. Shikimate dehydrogenase (SHK3Dr), EC 1.1.1.282
   3-Dehydroshikimate + H+ + NADPH ⇌ NADP+ + Shikimate  (cytosol)
   Genes: WP_066049681.1

5. Shikimate kinase (SHKK), EC 2.7.1.71
   ATP + Shikimate → ADP + H+ + Shikimate 5-phosphate  (cytosol)
   Genes: WP_066049681.1

6. 3-phosphoshikimate 1-carboxyvinyltransferase (PSCVT), EC 2.5.1.19
   Phosphoenolpyruvate + Shikimate 5-phosphate ⇌ 5-O-(1-Carboxyvinyl)-3-phosphoshikimate + Phosphate  (cytosol)
   Genes: WP_082754406.1

7. Chorismate synthase (CHORS), EC 4.2.3.5
   5-O-(1-Carboxyvinyl)-3-phosphoshikimate → Chorismate + Phosphate  (cytosol)
   Genes: WP_066048950.1

8. Anthranilate synthase (ANS), EC 4.1.3.27
   Chorismate + L-Glutamine → Anthranilate + L-Glutamate + H+ + Pyruvate  (cytosol)
   Genes: G_WP_066052432_1 or WP_066052434.1 or WP_066052681.1 or WP_066054047.1 or (G_WP_066052432_1 and WP_066054047.1) or (G_WP_066052434_1 and WP_066054047.1) or (G_WP_066052437_1 and WP_066054047.1)

9. Anthranilate phosphoribosyltransferase (ANPRT), EC 2.4.2.18
   Anthranilate + 5-Phospho-alpha-D-ribose 1-diphosphate → Diphosphate + N-(5-Phospho-D-ribosyl)anthranilate  (cytosol)
   Genes: G_WP_066052434_1 or WP_066054047.1

10. Phosphoribosylanthranilate isomerase (irreversible) (PRAIi), EC 5.3.1.24
   N-(5-Phospho-D-ribosyl)anthranilate → 1-(2-Carboxyphenylamino)-1-deoxy-D-ribulose 5-phosphate  (cytosol)
   Genes: G_WP_066052429_1 or WP_066052432.1

11. Indole-3-glycerol-phosphate synthase (IGPS), EC 4.1.1.48
   1-(2-Carboxyphenylamino)-1-deoxy-D-ribulose 5-phosphate + H+ → C'-(3-Indolyl)-glycerol 3-phosphate + CO2 + H2O  (cytosol)
   Genes: G_WP_066052429_1 or WP_066052432.1

12. Tryptophan synthase (indoleglycerol phosphate) (TRPS1), EC 4.2.1.20
   C'-(3-Indolyl)-glycerol 3-phosphate + L-Serine → Glyceraldehyde 3-phosphate + H2O + L-Tryptophan  (cytosol)
   Genes: G_WP_066052423_1 or WP_066052426.1 or (G_WP_066046926_1 and WP_066052423.1) or (G_WP_066046926_1 and WP_066052426.1) or (G_WP_066052423_1 and WP_066052426.1)

13. Tryptophan synthase (indoleglycerol phosphate) (TRPS3), EC 4.2.1.20
   C'-(3-Indolyl)-glycerol 3-phosphate → Glyceraldehyde 3-phosphate + Indole  (cytosol)
   Genes: G_WP_066052423_1 or WP_066052426.1 or (G_WP_066052423_1 and WP_066052426.1)

14. Tryptophan synthase (indole) (TRPS2), EC 4.2.1.20
   Indole + L-Serine → H2O + L-Tryptophan  (cytosol)
   Genes: G_WP_066046926_1 or WP_066052423.1 or WP_066052426.1 or (G_WP_066052423_1 and WP_066052426.1)

15. Phenylalanine transaminase (PHETA1), EC 2.6.1.9
   2-Oxoglutarate + L-Phenylalanine ⇌ L-Glutamate + Phenylpyruvate  (cytosol)
   Genes: G_WP_066047536_1 or WP_066047721.1 or WP_066047725.1 or WP_066047933.1 or WP_066048580.1 or WP_066048959.1 or WP_066049943.1 or WP_066052228.1 or WP_066053343.1

16. Tyrosine transaminase (TYRTA), EC 2.6.1.1, 2.6.1.5, 2.6.1.57
   2-Oxoglutarate + L-Tyrosine ⇌ 3-(4-Hydroxyphenyl)pyruvate + L-Glutamate  (cytosol)
   Genes: G_WP_066047536_1 or WP_066047721.1 or WP_066047725.1 or WP_066047933.1 or WP_066048580.1 or WP_066048959.1 or WP_066049943.1 or WP_066052228.1

17. Indolepyruvate ferredoxin oxidoreductase (hydroxyphenylpyvurate) (IOR3b)
   3-(4-Hydroxyphenyl)pyruvate + CoA + Ferredoxin (oxidized form 4:2) ⇌ CO2 + H+ + 4 Hydroxyphenylacetyl CoA C29H42N7O18P3S + Ferredoxin (reduced form 4:2)  (cytosol)
   Genes: G_WP_066049951_1 or (G_WP_066048098_1 and WP_066048100.1) or (G_WP_066049949_1 and WP_066049951.1)

18. Indolepyruvate ferredoxin oxidoreductase (phenylpyvurate) (IOR2b)
   CoA + Phenylpyruvate + Ferredoxin (oxidized form 4:2) ⇌ CO2 + H+ + Phenylacetyl-CoA + Ferredoxin (reduced form 4:2)  (cytosol)
   Genes: G_WP_066049951_1 or (G_WP_066048098_1 and WP_066048100.1) or (G_WP_066049949_1 and WP_066049951.1)

19. Indolepyruvate ferredoxin oxidoreductase (IORb)
   CoA + Indolepyruvate + Ferredoxin (oxidized form 4:2) ⇌ CO2 + H+ + Ferredoxin (reduced form 4:2) + S-2-(indol-3-yl)acetyl-CoA  (cytosol)
   Genes: G_WP_066049951_1 or (G_WP_066048098_1 and WP_066048100.1) or (G_WP_066049949_1 and WP_066049951.1)

20. Chorismate mutase (CHORM), EC 5.4.99.5
   Chorismate → Prephenate  (cytosol)
   Genes: G_WP_066048940_1 or WP_066048953.1 or WP_066053614.1

21. Prephenate dehydrogenase (PPND), EC 1.3.1.12
   NAD+ + Prephenate → 3-(4-Hydroxyphenyl)pyruvate + CO2 + NADH  (cytosol)
   Genes: WP_066048942.1

22. Prephenate dehydratase (PPNDH), EC 4.2.1.91
   H+ + Prephenate → CO2 + H2O + Phenylpyruvate  (cytosol)
   Genes: WP_066048953.1

23. Indole 3 pyruvate decarboxylase (INDPYRD), EC 4.1.1.74
   H+ + Indolepyruvate ⇌ CO2 + Indole 3 acetaldehyde  (cytosol)